3D05 (sirno/niche_expansion_data): Fatty acid synthesis
Organism: an organism or community that the file does not name
14 reactions and 6 genes.
The model file names no subsystems; reactions are grouped by the subsystem or pathway that their identifiers have in BiGG, VMH, KEGG or MetaCyc, so a group may be only a fragment of its pathway.

reaction | equation | compartment | EC | gene rule | PMID
Fatty acid biosynthesis (n-C10:0) | Acetoacetyl-ACP + 11 H+ + 3 Malonyl-[acyl-carrier protein] + 8 NADPH -> 3 Acyl carrier protein + 3 CO2 + Decanoyl-ACP (n-C10:0ACP) + 4 H2O + 8 NADP+ | cytosol | - | (SEED_fig_53246_47_peg_2592 and SEED_fig_53246_47_peg_3829 and SEED_fig_53246_47_peg_726) or (SEED_fig_53246_47_peg_3829 and SEED_fig_53246_47_peg_675 and SEED_fig_53246_47_peg_726) | -
Fatty acid biosynthesis (n-C12:0) | Decanoyl-ACP (n-C10:0ACP) + 3 H+ + Malonyl-[acyl-carrier protein] + 2 NADPH -> Acyl carrier protein + CO2 + Dodecanoyl-ACP (n-C12:0ACP) + H2O + 2 NADP+ | cytosol | - | (SEED_fig_53246_47_peg_2592 and SEED_fig_53246_47_peg_3829 and SEED_fig_53246_47_peg_726) or (SEED_fig_53246_47_peg_3829 and SEED_fig_53246_47_peg_675 and SEED_fig_53246_47_peg_726) | -
Fatty acid biosynthesis (n-C14:0) | Dodecanoyl-ACP (n-C12:0ACP) + 3 H+ + Malonyl-[acyl-carrier protein] + 2 NADPH -> Acyl carrier protein + CO2 + H2O + Myristoyl-ACP (n-C14:0ACP) + 2 NADP+ | cytosol | - | (SEED_fig_53246_47_peg_2592 and SEED_fig_53246_47_peg_3829 and SEED_fig_53246_47_peg_726) or (SEED_fig_53246_47_peg_3829 and SEED_fig_53246_47_peg_675 and SEED_fig_53246_47_peg_726) | -
Fatty acid biosynthesis (n-C16:0) | 3 H+ + Malonyl-[acyl-carrier protein] + Myristoyl-ACP (n-C14:0ACP) + 2 NADPH -> Acyl carrier protein + CO2 + H2O + 2 NADP+ + Palmitoyl-ACP (n-C16:0ACP) | cytosol | - | (SEED_fig_53246_47_peg_2592 and SEED_fig_53246_47_peg_3829 and SEED_fig_53246_47_peg_726) or (SEED_fig_53246_47_peg_3829 and SEED_fig_53246_47_peg_675 and SEED_fig_53246_47_peg_726) | -
Fatty acid biosynthesis (n-C18:0) | 3 H+ + Malonyl-[acyl-carrier protein] + 2 NADPH + Palmitoyl-ACP (n-C16:0ACP) -> Acyl carrier protein + CO2 + H2O + 2 NADP+ + Octadecanoyl-ACP (n-C18:0ACP) | cytosol | - | (SEED_fig_53246_47_peg_2592 and SEED_fig_53246_47_peg_3829 and SEED_fig_53246_47_peg_726) or (SEED_fig_53246_47_peg_3829 and SEED_fig_53246_47_peg_675 and SEED_fig_53246_47_peg_726) | -
Fatty acid biosynthesis (n-C18:1) | 2 H+ + Malonyl-[acyl-carrier protein] + NADPH + Palmitoyl-ACP (n-C16:0ACP) -> Acyl carrier protein + CO2 + H2O + NADP+ + Cis-octadec-11-enoyl-[acyl-carrier protein] (n-C18:1) | cytosol | - | (SEED_fig_53246_47_peg_2592 and SEED_fig_53246_47_peg_3829 and SEED_fig_53246_47_peg_726) or (SEED_fig_53246_47_peg_3829 and SEED_fig_53246_47_peg_675 and SEED_fig_53246_47_peg_726) | -
KAS HP2 | 2 H+ + Malonyl-[acyl-carrier protein] + NADPH + Palmitoyl-ACP (n-C16:0ACP) -> (R)-3-Hydroxyoctadecanoyl-[acyl-carrier protein] + Acyl carrier protein + CO2 + NADP+ | cytosol | - | SEED_fig_53246_47_peg_1934 or (SEED_fig_53246_47_peg_2592 and SEED_fig_53246_47_peg_3829 and SEED_fig_53246_47_peg_726) or (SEED_fig_53246_47_peg_3829 and SEED_fig_53246_47_peg_675 and SEED_fig_53246_47_peg_726) | -
Fatty acid biosynthesis (n-C16:1) | 2 H+ + Malonyl-[acyl-carrier protein] + Myristoyl-ACP (n-C14:0ACP) + NADPH -> Acyl carrier protein + CO2 + H2O + Cis-hexadec-9-enoyl-[acyl-carrier protein] (n-C16:1) + NADP+ | cytosol | - | (SEED_fig_53246_47_peg_2592 and SEED_fig_53246_47_peg_3829 and SEED_fig_53246_47_peg_726) or (SEED_fig_53246_47_peg_3829 and SEED_fig_53246_47_peg_675 and SEED_fig_53246_47_peg_726) | -
KAS HP | 2 H+ + Malonyl-[acyl-carrier protein] + Myristoyl-ACP (n-C14:0ACP) + NADPH -> R-3-hydroxypalmitoyl-[acyl-carrier protein] + Acyl carrier protein + CO2 + NADP+ | cytosol | - | (SEED_fig_53246_47_peg_2592 and SEED_fig_53246_47_peg_3829 and SEED_fig_53246_47_peg_726) or (SEED_fig_53246_47_peg_3829 and SEED_fig_53246_47_peg_675 and SEED_fig_53246_47_peg_726) | -
Fatty acid biosynthesis (n-C14:1) | Dodecanoyl-ACP (n-C12:0ACP) + 2 H+ + Malonyl-[acyl-carrier protein] + NADPH -> Acyl carrier protein + CO2 + H2O + NADP+ + Cis-tetradec-7-enoyl-[acyl-carrier protein] (n-C14:1) | cytosol | - | (SEED_fig_53246_47_peg_2592 and SEED_fig_53246_47_peg_3829 and SEED_fig_53246_47_peg_726) or (SEED_fig_53246_47_peg_3829 and SEED_fig_53246_47_peg_675 and SEED_fig_53246_47_peg_726) | -
C180SN | Acetoacetyl-ACP + 23 H+ + 7 Malonyl-[acyl-carrier protein] + 16 NADPH -> 7 Acyl carrier protein + 7 CO2 + 8 H2O + 16 NADP+ + Octadecanoyl-ACP (n-C18:0ACP) | cytosol | - | SEED_fig_53246_47_peg_1934 | -
B-ketoacyl synthetase (octadecanoate) | Acetyl-CoA + 23 H+ + 8 Malonyl-CoA + 16 NADPH -> 8 CO2 + 9 CoA + 7 H2O + 16 NADP+ + Octadecanoate (n-C18:0) | cytosol | 2.3.1.41 | SEED_fig_53246_47_peg_1934 or (SEED_fig_53246_47_peg_1934 and SEED_fig_53246_47_peg_2365) | -
B-ketoacyl synthetase (n-C18:1) | Acetyl-CoA + 22 H+ + 8 Malonyl-CoA + 15 NADPH -> 8 CO2 + 9 CoA + 7 H2O + 15 NADP+ + Octadecenoate (n-C18:1) | cytosol | - | SEED_fig_53246_47_peg_1934 or (SEED_fig_53246_47_peg_1934 and SEED_fig_53246_47_peg_2365) | -
B-ketoacyl synthetase (n-C16:1) | Acetyl-CoA + 19 H+ + 7 Malonyl-CoA + 13 NADPH -> 7 CO2 + 8 CoA + 6 H2O + Hexadecenoate (n-C16:1) + 13 NADP+ | cytosol | - | SEED_fig_53246_47_peg_1934 or (SEED_fig_53246_47_peg_1934 and SEED_fig_53246_47_peg_2365) | -